alpha-Linolenic acid metabolism - Xanthomonas citri pv. citri NT17
KEGG pathway xcn00592
Organism: Xanthomonas citri pv. citri NT17 (Prokaryotes > Bacteria > other Gammaproteobacteria > Xanthomonas)
The steps and any description are KEGG's general ones. This genome's genes are matched to them by orthology.
Class: Metabolism > Lipid metabolism

Reactions:
- 3-Oxo-OPC8-CoA => OPC6-CoA. OPC6-CoA + Acetyl-CoA <=> CoA + 3-Oxo-OPC8-CoA (R07891, EC 2.3.1.16). Catalysed by acetyl-CoA acyltransferase: J169_02168.
- 3-Oxo-OPC6-CoA => OPC4-CoA. OPC4-CoA + Acetyl-CoA <=> CoA + 3-Oxo-OPC6-CoA (R07895, EC 2.3.1.16). Catalysed by acetyl-CoA acyltransferase: J169_02168.
- 3-Oxo-OPC4-CoA => (+)-7-Isojasmonic acid CoA. (+)-7-Isojasmonic acid CoA + Acetyl-CoA <=> CoA + 3-Oxo-OPC4-CoA (R07899, EC 2.3.1.16). Catalysed by acetyl-CoA acyltransferase: J169_02168.
- Phosphatidylcholine => (9Z,12Z,15Z)-Octadecatrienoic acid. Phosphatidylcholine + H2O <=> 1-Acyl-sn-glycero-3-phosphocholine + (9Z,12Z,15Z)-Octadecatrienoic acid (R07859, EC 3.1.1.4). Catalysed by phospholipase A1/A2: J169_01606.
- Phosphatidylcholine => (9Z,12Z,15Z)-Octadecatrienoic acid. Phosphatidylcholine + H2O <=> 2-Acyl-sn-glycero-3-phosphocholine + (9Z,12Z,15Z)-Octadecatrienoic acid (R07860, EC 3.1.1.32). Catalysed by phospholipase A1/A2: J169_01606.
